AGORA2 Raoultella ornithinolytica B6: Pyruvate metabolism
Organism: Raoultella ornithinolytica B6
26 reactions and 55 genes.

1. aldehyde dehydrogenase (aminoacetaldehyde, nad[c]) (AACGLYDH), EC 1.2.1.3
   Aminoacetaldehyde + H2O + NAD+ <-> Glycine + 2 H+ + NADH  (cytosol)
   Genes: BN1645_RS25395 or BN1645_RS23810 or BN1645_RS02450 or BN1645_RS12855 or BN1645_RS13680 or BN1645_RS01145 or BN1645_RS23435

2. acetoin dehydrogenase (ACTD), EC 1.1.1.5
   (R)-Acetoin + NAD+ -> Diacetyl + H+ + NADH  (cytosol)
   Genes: BN1645_RS05240

3. 2-Oxogluterate synthase (AKGS), EC 1.2.4.2, 1.8.1.4, 2.3.1.61
   CO2 + NADH + Succinyl-CoA -> 2-Oxoglutarate + CoA + NAD+  (cytosol)
   Genes: BN1645_RS12665 or BN1645_RS12660

4. alcohol dehydrogenase (glycerol) (ALCD19), EC 1.1.1.1
   D-Glyceraldehyde + H+ + NADH <-> Glycerol + NAD+  (cytosol)
   Genes: BN1645_RS07815 or BN1645_RS20485 or BN1645_RS04615 or BN1645_RS21230 or BN1645_RS08240 or BN1645_RS09135 or BN1645_RS17365

5. Lactaldehyde Dehydrogenase (LCADi), EC 1.2.1.22
   H2O + (S)-lactaldehyde + NAD+ -> 2 H+ + L-lactate + NADH  (cytosol)
   Genes: (BN1645_RS04275 or BN1645_RS19630) or BN1645_RS08465

6. L-Lactate dehydrogenase, irreversible (L_LACD)
   2 Ferricytochrome c + L-lactate -> 2 Ferrocytochrome C + 2 H+ + Pyruvate  (cytosol)
   Genes: BN1645_RS07070 or BN1645_RS20810

7. D-Lactate Dehydrogenase (LDH_D), EC 1.1.1.28
   D-lactate + NAD+ <-> H+ + NADH + Pyruvate  (cytosol)
   Genes: BN1645_RS08685 or BN1645_RS01815

8. pyruvate formate lyase (PFL), EC 2.3.1.54
   CoA + Pyruvate -> Acetyl-CoA + Formate  (cytosol)
   Genes: (BN1645_RS17020 or BN1645_RS11970 or BN1645_RS04060 or BN1645_RS11025 or BN1645_RS04215 or BN1645_RS11560 or BN1645_RS00055) or (BN1645_RS11565 or BN1645_RS04210 or BN1645_RS11030 or BN1645_RS11965 or BN1645_RS17025)

9. acetaldehyde dehydrogenase (acetylating) (ACALD), EC 1.2.1.10
   Acetaldehyde + CoA + NAD+ <-> Acetyl-CoA + H+ + NADH  (cytosol)
   Genes: BN1645_RS04615 or BN1645_RS17005

10. Acetyl-CoA:carbon-dioxide ligase (ADP-forming) (ACCOACL), EC 6.4.1.2
   Acetyl-CoA + Carboxybiotin-carboxyl-carrier protein -> Holocarboxylase (biotin covalent bound to Lys residue of apoC) + Malonyl-CoA  (cytosol)
   Genes: BN1645_RS01065 and BN1645_RS15435

11. Pyruvate-flavodoxin oxidoreductase (EC 1.2.7.-) (POR4), EC 1.2.7.1
   Acetyl-CoA + CO2 + Reduced ferredoxin <-> CoA + Oxidized ferredoxin + H+ + Pyruvate  (cytosol)
   Genes: BN1645_RS08700

12. pyruvate oxidase (POX), EC 1.2.2.2
   H2O + Pyruvate + Ubiquinone-8 -> Acetate + CO2 + Ubiquinol-8  (cytosol)
   Genes: BN1645_RS11695

13. acetate kinase (ACKr), EC 2.7.2.1
   Acetate + ATP <-> Acetyl phosphate + ADP  (cytosol)
   Genes: BN1645_RS01200 or BN1645_RS04055 or BN1645_RS04245

14. acylphosphatase (2) (ACYP_2), EC 3.6.1.7
   Acetyl phosphate + H2O -> Acetate + H+ + phosphate  (cytosol)
   Genes: BN1645_RS11270

15. phosphotransacetylase (PTAr), EC 2.3.1.8
   Acetyl-CoA + phosphate <-> Acetyl phosphate + CoA  (cytosol)
   Genes: BN1645_RS01195

16. pyruvate decarboxylase (PYRDC), EC 4.1.1.1
   H+ + Pyruvate -> Acetaldehyde + CO2  (cytosol)
   Genes: BN1645_RS00770

17. L-Lactate dehydrogenase (ubiquinone) (L_LACD2), EC 1.1.2.3
   L-lactate + Ubiquinone-8 -> Pyruvate + Ubiquinol-8  (cytosol)
   Genes: BN1645_RS20810 or BN1645_RS07070

18. L-Lactate dehydrogenase (menaquinone) (L_LACD3), EC 1.1.2.3
   L-lactate + Menaquinone 8 -> Menaquinol 8 + Pyruvate  (cytosol)
   Genes: BN1645_RS07070 or BN1645_RS20810

19. Malic Enzyme (NADP) (ME2), EC 1.1.1.40
   L-malate + NADP+ -> CO2 + NADPH + Pyruvate  (cytosol)
   Genes: BN1645_RS00565

20. phosphoenolpyruvate carboxylase, reversible (PPCr), EC 4.1.1.31
   H+ + Oxaloacetate + phosphate <-> CO2 + H2O + Phosphoenolpyruvate  (cytosol)
   Genes: BN1645_RS19450

21. Dihydroxyacetone phosphotransferase (DHAPT), EC 2.7.1.121
   glycerone + Phosphoenolpyruvate -> Dihydroxyacetone phosphate + Pyruvate  (cytosol)
   Genes: BN1645_RS23085 or BN1645_RS23085 or BN1645_RS23085 or BN1645_RS23090 or BN1645_RS23085 or BN1645_RS23095

22. Methylglyoxal Synthase (MGSA), EC 4.2.3.3
   Dihydroxyacetone phosphate -> methylglyoxal + phosphate  (cytosol)
   Genes: BN1645_RS11300

23. Lactoylglutathione Lyase (LGTHL), EC 4.4.1.5
   Reduced glutathione + methylglyoxal -> (R)-S-lactoylglutathionate(1-)  (cytosol)
   Genes: BN1645_RS05685

24. Hydroxyacylglutathione Hydrolase (GLYOX), EC 3.1.2.6
   H2O + (R)-S-lactoylglutathionate(1-) -> Reduced glutathione + H+ + D-lactate  (cytosol)
   Genes: BN1645_RS15315

25. D-Lactate dehydrogenase irreversible (D_LACD), EC 1.1.2.4, 1.1.2.5
   2 Ferricytochrome c + D-lactate -> 2 Ferrocytochrome C + 2 H+ + Pyruvate  (cytosol)
   Genes: BN1645_RS08685 or BN1645_RS01815

26. D-lactate dehydrogenase (LDH_D2), EC 1.1.2.4
   D-lactate + Ubiquinone-8 -> Pyruvate + Ubiquinol-8  (cytosol)
   Genes: BN1645_RS01815 or BN1645_RS08685